AGORA2 Salmonella enterica subsp enterica serovar Agona str 69 H 06: Methionine and cysteine metabolism
Organism: Salmonella enterica subsp enterica serovar Agona str 69 H 06
28 reactions and 36 genes.

- S-Adenosyl-L-homocysteine + H2O <-> Adenosine + L-homocysteine in the cytosol. Adenosylhomocysteinase (EC 3.3.1.1), encoded by WP_001007164.1. MetaNetX MNXR578.
- L-homocysteine + L-serine -> L-cystathionine + H2O in the cytosol. Cystathionine Beta-Synthase (EC 4.2.1.22), encoded by 1265633.3.2835_5.peg or 1265633.3.2846_5.peg. Rhea 10115; KEGG R01290; MetaNetX MNXR97019.
- L-cystathionine + H2O -> L-homocysteine + Ammonium + Pyruvate in the cytosol. cystathionine b-lyase (EC 4.4.1.8), encoded by WP_000130270.1 or SA69_RS24250. MetaNetX MNXR93712.
- 5-Methyltetrahydrofolate + L-homocysteine -> H+ + L-methionine + 5,6,7,8-Tetrahydrofolate in the cytosol. Methionine Synthase (EC 2.1.1.13), encoded by 1265633.3.1709.peg. Rhea 11175; KEGG R00946; MetaNetX MNXR101481.
- ATP + H2O + L-methionine -> S-Adenosyl-L-methionine + phosphate + Diphosphate in the cytosol. Methionine Adenosyltransferase (EC 2.5.1.6), encoded by SA69_RS07500. Rhea 21083; KEGG R00177; MetaNetX MNXR101407.
- 3 S-Adenosyl-L-methionine <-> 3 5-Methylthioadenosine + 4 H+ + Nicotianamine in the cytosol. S-adenosyl-L-methionine:S-adenosyl-L-methionine 3-amino-3-carboxypropyltransferase, encoded by SA69_RS19820 or WP_001537831.1.
- H2O + L-methionine -> 2-Oxobutanoate + Methanethiol + Ammonium in the cytosol. methionine g lyase (EC 4.4.1.11), encoded by SA69_RS15040. MetaNetX MNXR83302.
- H2O + O-Succinyl-L-homoserine <-> 2-Oxobutanoate + H+ + Ammonium + Succinate in the cytosol. O-succinylhomoserine lyase (elimination), reversible (EC 4.2.99.9), encoded by SA69_RS21855 or WP_000197213.1. MetaNetX MNXR84197.
- L-cysteine + O-Succinyl-L-homoserine <-> L-cystathionine + H+ + Succinate in the cytosol. O-succinylhomoserine lyase reversible (EC 4.2.99.9), encoded by WP_000197213.1 or SA69_RS21855. MetaNetX MNXR15065.
- L-methionine <-> 2-Aminobut-2-enoate + Methanethiol in the cytosol. L-methionine methanethiol-lyase, encoded by SA69_RS15040.
- L-Methionine Sulfoxide + Reduced thioredoxin <-> H2O + L-methionine + Oxidized thioredoxin in the cytosol. L-methionine-S-oxide reductase, reversible (EC 1.8.4.13, 1.8.4.14), encoded by SA69_RS08820. MetaNetX MNXR83306.
- O-Acetyl-L-serine + Reduced thioredoxin + thiosulfate(2-) <-> Acetate + L-cysteine + H+ + Sulfite + Oxidized thioredoxin in the cytosol. cysteine synthase (Thiosulfate) (EC 2.5.1.47), encoded by WP_001537831.1 or SA69_RS19820. MetaNetX MNXR82091.
- L-cysteine + H2O -> Hydrogen sulfide + Ammonium + Pyruvate in the cytosol. Cysteine Desulfhydrase (EC 4.4.1.1), encoded by SA69_RS24250 or WP_000130270.1. MetaNetX MNXR82085.
- O-Acetyl-L-serine + Hydrogen sulfide -> Acetate + L-cysteine + H+ in the cytosol. cysteine synthase (EC 2.5.1.47), encoded by 1265633.3.2835_5.peg or 1265633.3.2846_5.peg. MetaNetX MNXR30965.
- 2-Oxoglutarate + L-cysteine <-> L-glutamate + 3-mercaptopyruvate in the cytosol. Cysteine Transaminase (EC 2.6.1.1, 2.6.1.3), encoded by WP_000612080.1. KEGG R00896; MetaNetX MNXR96990.
- 2-keto-4-methylthiobutyrate + L-glutamate -> 2-Oxoglutarate + L-methionine in the cytosol. 2-keto-4-methylthiobutyrate transamination (EC 2.6.1.5, 2.6.1.57), encoded by SA69_RS27805. KEGG R07396; MetaNetX MNXR95923.
- 3-mercaptopyruvate + Sulfite -> Pyruvate + thiosulfate(2-) in the cytosol. 3-Mercaptopyruvate:Cyanide Sulfurtransferase (EC 2.8.1.2), encoded by WP_000090724.1 or SA69_RS25555. Rhea 21743; KEGG R03105.
- 3-Sulfolactate <-> H+ + Pyruvate + Sulfite in the cytosol. 3-sulfolactate bisulfite-lyase, encoded by WP_001237787.1 or SA69_RS08460.
- 3-Mercaptolactate + NAD+ <-> H+ + 3-mercaptopyruvate + NADH in the cytosol. 3-Mercaptolactate:NAD+ Oxidoreductase (EC 1.1.1.27), encoded by SA69_RS16265. MetaNetX MNXR69411.
- hydrogen cyanide + 3-mercaptopyruvate -> H+ + Pyruvate + thiocyanate in the cytosol. 3-Mercaptopyruvate Sulfurtransferase (EC 2.8.1.2), encoded by SA69_RS25555 or WP_000090724.1. KEGG R03106; MetaNetX MNXR101422.
- O-Acetyl-L-homoserine + L-cysteine -> Acetate + L-cystathionine + H+ in the cytosol. O-Acetyl-L-homoserine succinate-lyase (adding cysteine) (EC 2.5.1.48), encoded by 1265633.3.3287.peg. MetaNetX MNXR79604.
- 5 Methyltetrahydropteroyltri L glutamate + L-homocysteine -> L-methionine + Tetrahydropteroyltri L glutamate in the cytosol. 5 methyltetrahydropteroyltriglutamate homocysteine S methyltransferase (EC 2.1.1.14), encoded by 1265633.3.3335_18.peg. MetaNetX MNXR7613.
- S-Adenosyl-L-homocysteine + H2O <-> Adenine + S-Ribosyl-L-homocysteine in the cytosol. S-adenosylhomocysteine nucleosidase reversible (EC 3.2.2.9), encoded by SA69_RS27625 and SA69_RS27625. MetaNetX MNXR579.
- S-Ribosyl-L-homocysteine -> 4,5-dihydroxy-2,3-pentanedione + L-homocysteine in the cytosol. S-ribosylhomocysteine cleavage enzyme (EC 4.4.1.21), encoded by WP_001130195.1 or SA69_RS10500. MetaNetX MNXR4623.
- L-homoserine + Succinyl-CoA -> CoA + O-Succinyl-L-homoserine in the cytosol. homoserine O-succinyltransferase (EC 2.3.1.46), encoded by 1265633.3.1716.peg. MetaNetX MNXR3051.
- Phosphoadenosine phosphosulfate + Reduced thioredoxin -> 2 H+ + adenosine 3,5-bismonophosphate(4-) + Sulfite + Oxidized thioredoxin in the cytosol. RE3009C, encoded by (unknown gene and SA69_RS11100) or (WP_024142293.1 or WP_031606182.1). MetaNetX MNXR83571.
- Acetyl-CoA + L-serine -> O-Acetyl-L-serine + CoA in the cytosol. Serine acetyltransferase (EC 2.3.1.30), encoded by 1265633.3.1696_1.peg or 1265633.3.2059_1.peg. MetaNetX MNXR4808.
- L-serine -> Ammonium + Pyruvate in the cytosol. L-Serine Ammonia-Lyase Ec:4.3.1.17, encoded by WP_000622082.1 or ((SA69_RS15590 or SA69_RS25710 or SA69_RS22705 or SA69_RS18210) and (SA69_RS18210 or SA69_RS22705 or SA69_RS15590 or SA69_RS25710)). MetaNetX MNXR84190.

Genes: WP_001007164.1, SA69_RS27625, SA69_RS19820, WP_001537831.1, SA69_RS24250, WP_000130270.1, 1265633.3.2835_5.peg, 1265633.3.2846_5.peg, WP_000612080.1, WP_000090724.1, SA69_RS25555, 1265633.3.1716.peg, SA69_RS16265, SA69_RS07500, 1265633.3.3287.peg, SA69_RS15040, 1265633.3.1709.peg, SA69_RS08820, 1265633.3.3335_18.peg, SA69_RS11100, WP_024142293.1, WP_031606182.1, WP_001130195.1, SA69_RS10500, 1265633.3.1696_1.peg, 1265633.3.2059_1.peg, WP_000197213.1, SA69_RS21855, WP_001237787.1, SA69_RS08460, SA69_RS27805, WP_000622082.1, SA69_RS15590, SA69_RS25710, SA69_RS22705, SA69_RS18210